One subsystem of Path2Models BMID000000142727, a genome-scale metabolic model of Streptococcus thermophilus JIM 8232: 5 reactions and 4 genes.
The model assigns no subsystems; reactions are grouped by the KEGG pathway of their KEGG reaction, so a group may be only a fragment of its pathway. Arrows are two-way because the pipeline did not curate directions.

reaction | equation | compartment | EC | gene rule | PMID
L-Phenylalanine:2-oxoglutarate aminotransferase | 2-oxoglutarate + L-phenylalanine <-> keto-phenylpyruvate + L-glutamate | intracellular | 2.6.1.1, 2.6.1.24, 2.6.1.42, 2.6.1.5, 2.6.1.57, 2.6.1.58, 2.6.1.60, 2.6.1.7, 2.6.1.9 | STH8232_1448 | -
L-phenylalanine:NAD+ oxidoreductase (deaminating) | H2O + NAD(+) + L-phenylalanine <-> H(+) + NADH(2-) + NH4(+) + keto-phenylpyruvate | intracellular | 1.4.1.20, 1.4.1.9 | STH8232_1448 | -
acetaldehyde:NAD+ oxidoreductase (CoA-acetylating) | H(+) + NADH(2-) + acetyl-CoA(4-) <-> CoA + acetaldehyde + NAD(+) | intracellular | 1.2.1.10 | STH8232_2167 or STH8232_2168 or STH8232_2171 | -
L-Phenylalanine:oxygen oxidoreductase (deaminating) | H2O + dioxygen + L-phenylalanine <-> NH4(+) + keto-phenylpyruvate + hydrogen peroxide | intracellular | 1.4.3.2 | STH8232_1448 | -
L-phenylalanine:pyruvate aminotransferase | pyruvate + L-phenylalanine <-> keto-phenylpyruvate + L-alanine zwitterion | intracellular | 2.6.1.58 | STH8232_1448 | -

Genes: STH8232_2167, STH8232_2168, STH8232_2171, STH8232_1448

Subsystem: Phenylalanine metabolism